Gut microbiome atlas model msp_0033: Galactose metabolism
Organism: Bacteroides fragilis 2 (metagenomic species pangenome msp_0033)
21 reactions.
The model file names no subsystems; reactions are grouped by the subsystem or pathway that their identifiers have in BiGG, VMH, KEGG or MetaCyc, so a group may be only a fragment of its pathway.

1. UDPglucose 4-epimerase, EC 5.1.3.2
   UDP-glucose <=> UDP-galactose  (cytosol)

2. UDP-D-galactopyranose furanomutase, EC 5.4.99.9
   UDP-galactose <=> UDP-D-galacto-1,4-furanose  (cytosol)

3. UDPglucose:alpha-D-galactose-1-phosphate uridylyltransferase, EC 2.7.7.12
   UDP-glucose + D-Galactose 1-phosphate <=> UDP-galactose + Glucose-1-phosphate  (cytosol)

4. Galactosylglycerol galactohydrolase, EC 3.2.1.22
   H2O + Galactosylglycerol => Glycerol + Galactose  (cytosol)

5. ATP:D-galactose 1-phosphotransferase, EC 2.7.1.6
   ATP + Galactose => ADP + D-Galactose 1-phosphate  (cytosol)

6. D-Galactose:oxygen 6-oxidoreductase, EC 1.1.3.9
   H2O + O2 + Galactose => H2O2 + H+ + D-Galactonate  (cytosol)

7. D-Galactose:NAD+ 1-oxidoreductase, EC 1.1.1.21
   NADH + H+ + Galactose <=> NAD + Dulcose  (cytosol)

8. D-Galactose:NADP+ 1-oxidoreductase, EC 1.1.1.21
   NADPH + H+ + Galactose <=> NADP + Dulcose  (cytosol)

9. 1-alpha-D-Galactosyl-myo-inositol galactohydrolase, EC 3.2.1.22
   H2O + Galactinol => Galactose + L-Inositol  (cytosol)

10. 1-alpha-D-Galactosyl-myo-inositol:sucrose, EC 2.4.1.82
   Sucrose + Galactinol <=> L-Inositol + Melitose  (cytosol)

11. Raffinose galactohydrolase, EC 3.2.1.22
   H2O + Melitose => Sucrose + Galactose  (cytosol)

12. alpha-D-Glucoside glucohydrolase, EC 3.2.1.20, 3.2.1.26, 3.2.1.48
   H2O + Sucrose => D-Glucose + D-Fructose  (cytosol)

13. Epimelibiose galactohydrolase, EC 3.2.1.22
   H2O + Epimelibiose => Galactose + D-Mannose  (cytosol)

14. Melibiitol galactohydrolase, EC 3.2.1.22
   H2O + Melibiitol => Galactose + Sorbitol  (cytosol)

15. ATP:D-tagatose-6-phosphate 1-phosphotransferase, EC 2.7.1.11, 2.7.1.144, 2.7.1.145, 2.7.1.56
   ATP + D-Tagatose 6-phosphate => ADP + D-Tagatose 1,6-biphosphate  (cytosol)

16. ITP:D-Tagatose 6-phosphate 1-phosphotransferase, EC 2.7.1.11
   ITP + D-Tagatose 6-phosphate <=> IDP + D-Tagatose 1,6-biphosphate  (cytosol)

17. CTP:D-Tagatose 6-phosphate 1-phosphotransferase, EC 2.7.1.11
   CTP + D-Tagatose 6-phosphate => CDP + D-Tagatose 1,6-biphosphate  (cytosol)

18. UTP:D-Tagatose 6-phosphate 1-phosphotransferase, EC 2.7.1.11
   UTP + D-Tagatose 6-phosphate => UDP + D-Tagatose 1,6-biphosphate  (cytosol)

19. a-galactosidase (stachyose), EC 3.2.1.22
   H2O + Stachyose => Galactose + Melitose  (cytosol)

20. rxn03838, EC 3.2.1.22
   H2O + Manninotriose => Galactose + Melibiose  (cytosol)

21. alpha-D-Glucoside glucohydrolase, EC 3.2.1.20, 3.2.1.22
   H2O + Melibiose => D-Glucose + Galactose  (cytosol)